Organism: Saccharomyces cerevisiae S288C
Source: YMDB

Proteins:
Probable 1-acyl-sn-glycerol-3-phosphate acyltransferase (SLC1, YDL052C, P33333); Glycerol-3-phosphate O-acyltransferase 1 (GPT1, YBL011W, P32784); Glycerol-3-phosphate O-acyltransferase 2 (GPT2, YKR067W, P36148); Lysophospholipid acyltransferase (ALE1, YOR175C, Q08548); CDP-diacylglycerol--glycerol-3-phosphate 3-phosphatidyltransferase (PGS1, YCL004W, P25578); Phosphatidate cytidylyltransferase (CDS1, YBR029C, P38221); Cardiolipin synthase (CRD1, YDL142C, Q07560); Lipase 5 (TGL5, YOR081C, Q12043); Lipase 4 (TGL4, YKR089C, P36165); Phosphatidylglycerophosphatase GEP4, mitochondrial (GEP4, YHR100C, P38812); Taz1p (N1NWI7); Cld1p (N1P9W4); Mitochondrial distribution and morphology protein 35 (MDM35, YKL053C-A, O60200); Mitochondrial distribution and morphology protein 10 (MDM10, YAL010C, P18409); Maintenance of mitochondrial morphology protein 1 (MMM1, YLL006W, P41800); Mitochondrial distribution and morphology protein 34 (MDM34, YGL219C, P53083); Phosphatidate cytidylyltransferase, mitochondrial (TAM41, YGR046W, P53230); Protein UPS1, mitochondrial (UPS1, YLR193C, Q05776); Lysophosphatidic acid:oleoyl-CoA acyltransferase 1 (LOA1, YPR139C, Q06508); Mitochondrial distribution and morphology protein 12 (MDM12, YOL009C, Q92328)

Metabolites:
Coenzyme A; Glycerol 3-phosphate; Pyrophosphate; LPA(16:0/0:0); Cytidine triphosphate; Palmityl-CoA; Dihydroxyacetone phosphate; Cytidine monophosphate; NADPH; NADP; hexadec-2-enoyl-CoA; palmitoyl-CoA; hydron; water; phosphate; PA(16:0/16:1(9Z)); CL(14:1(11Z)/14:1(11Z)/16:0/18:1(9Z)); 1-MLCL(0:0/16:0/16:0/16:0); 2-MLCL(16:0/16:0/16:0/0:0); CDP-DG(14:1(11Z)/14:1(11Z)); CDP-DG(16:0/18:1(9Z)); PA(14:1(11Z)/14:1(11Z)); PGP(16:0/16:0); PG(16:0/16:0); Glycerone phosphate

Reactions of these enzymes among the pathway's metabolites:
1. PA(14:1(11Z)/14:1(11Z)) + Hydrogen Ion + Cytidine triphosphate => Pyrophosphate + CDP-DG(14:1(11Z)/14:1(11Z)); enzyme: Phosphatidate cytidylyltransferase (CDS1), Phosphatidate cytidylyltransferase, mitochondrial (TAM41)
2. CDP-DG(14:1(11Z)/14:1(11Z)) + Glycerol 3-phosphate => PGP(16:0/16:0) + Hydrogen Ion + Cytidine monophosphate; enzyme: CDP-diacylglycerol--glycerol-3-phosphate 3-phosphatidyltransferase (PGS1)
3. PGP(16:0/16:0) + water => phosphate + PG(16:0/16:0); enzyme: Phosphatidylglycerophosphatase GEP4, mitochondrial (GEP4)
4. PG(16:0/16:0) + CDP-DG(16:0/18:1(9Z)) => Cytidine monophosphate + Hydrogen Ion + CL(14:1(11Z)/14:1(11Z)/16:0/18:1(9Z)); enzyme: Cardiolipin synthase (CRD1)
5. CL(14:1(11Z)/14:1(11Z)/16:0/18:1(9Z)) => 1-MLCL(0:0/16:0/16:0/16:0); enzyme: Cld1p (N1P9W4)
6. 2-MLCL(16:0/16:0/16:0/0:0) => CL(14:1(11Z)/14:1(11Z)/16:0/18:1(9Z)); enzyme: Taz1p (N1NWI7)

Pathway: Cardiolipin Biosynthesis CL(14:1(11Z)/14:1(11Z)/16:0/18:1(9Z)) (PW009392)